Other types of O-glycan biosynthesis in Rattus norvegicus
Subsystem of Path2Models BMID000000140404, a genome-scale metabolic model of Rattus norvegicus. It holds 14 reactions and 23 genes.
The model assigns no subsystems; reactions are grouped by the KEGG pathway of their KEGG reaction, so a group may be only a fragment of its pathway. Arrows are two-way because the pipeline did not curate directions.

- UDP + 1,2-D-Glucosyl-5-D-(galactosyloxy)-L-lysine-procollagen <-> procollagen 5-(D-galactosyloxy)-L-lysine + UDP-D-glucose(2-) in the intracellular. UDPglucose:5-(D-galactosyloxy)-L-lysine-procollagen D-glucosyltransferase (EC 2.4.1.66), encoded by Plod3.
- H(+) + UDP + procollagen 5-(D-galactosyloxy)-L-lysine <-> UDP-alpha-D-galactose + a [procollagen]-5-hydroxy-L-lysine in the intracellular. UDPgalactose:procollagen-5-hydroxy-L-lysine D-galactosyltransferase (EC 2.4.1.50), encoded by Plod3 or Colgalt2 or Colgalt1.
- UDP + MNXM7897 <-> UDP-alpha-D-galactose + MNXM9275 in the intracellular. MNXR61089_i (EC 2.4.1.-), encoded by B4galt1 or B4galt2 or B4galt3.
- UDP + MNXM9275 <-> UDP-N-acetyl-alpha-D-glucosamine(2-) + MNXM7901 in the intracellular. UDP-D-GlcNAc:O-L-fucosylpeptide 3-beta-N-acetyl-D-glucosaminyltransferase (EC 2.4.1.222), encoded by Lfng or Mfng or Rfng.
- UDP-D-glucose(2-) + MNXM7901 <-> MNXM13367 + UDP in the intracellular. MNXR61099_i (EC 2.4.1.-), encoded by B3glct.
- GDP-beta-L-fucose(2-) + Protein serine <-> GDP(2-) + MNXM7901 in the intracellular. GDP-beta-L-fucose:polypeptide O-alpha-L-fucosyltransferase (EC 2.4.1.221), encoded by Pofut2 or Pofut1.
- UDP-N-acetyl-alpha-D-glucosamine(2-) + Protein serine <-> MNXM13377 + UDP in the intracellular. MNXR61094_i (EC 2.4.1.-), encoded by Ogt.
- UDP + MNXM9317 <-> UDP-N-acetyl-alpha-D-glucosamine(2-) + MNXM7893 in the intracellular. MNXR60457_i (EC 2.4.1.-), encoded by Pomgnt1.
- Dolichyl phosphate D-mannose + Protein serine <-> MNXM7893 + Dolichyl phosphate in the intracellular. MNXR48822_i (EC 2.4.1.109), encoded by Pomt2 or Pomt1.
- UDP-N-acetyl-alpha-D-glucosamine(2-) + MNXM9317 <-> MNXM13362 + UDP in the intracellular. MNXR60458_i (EC 2.4.1.-), encoded by Mgat5b.
- UDP + MNXM9307 <-> UDP-D-glucose(2-) + Protein serine in the intracellular. MNXR61098_i (EC 2.4.1.-), encoded by Poglut1.
- CMP-N-acetyl-beta-neuraminate + MNXM7897 <-> MNXM13321 + CMP in the intracellular. CMP-N-acetylneuraminate:beta-D-galactosyl-(1->4)-N-acetyl-D-glucosaminyl-glycoprotein alpha-(2->3)-N-acetylneuraminyltransferase (EC 2.4.99.6), encoded by St6gal1 or St6gal2 or St3gal3.
- CMP-N-acetyl-beta-neuraminate + MNXM7897 <-> MNXM13330 + CMP in the intracellular. CMP-N-acetylneuraminate:beta-D-galactosyl-(1->4)-N-acetyl-beta-D-glucosamine alpha-(2->6)-N-acetylneuraminyltransferase (EC 2.4.99.1), encoded by St6gal1 or St6gal2 or St3gal3.
- UDP-alpha-D-xylose + MNXM9307 <-> MNXM13349 + UDP in the intracellular. MNXR61084_i (EC 2.4.2.-), encoded by Gxylt1 or Gxylt2.